AGORA2 Acinetobacter pittii CIP 70 29: Folate metabolism
Organism: Acinetobacter pittii CIP 70 29
30 reactions and 33 genes.

- chorismate + L-glutamine => 4-amino-4-deoxychorismate + L-glutamate in the cytosol. 4-amino-4-deoxychorismate synthase (EC 2.6.1.85), encoded by 1217672.3.2424_21.peg or 1217672.3.3104_22.peg. MetaNetX MNXR30623.
- 4-amino-4-deoxychorismate => 4-Aminobenzoate + H+ + Pyruvate in the cytosol. 4-aminobenzoate synthase (EC 4.1.3.38), encoded by 1217672.3.2274.peg. MetaNetX MNXR467.
- 2-Amino-4-hydroxy-6-hydroxymethyl-7,8-dihydropteridine + 4-Aminobenzoate => Dihydropteroate + H2O in the cytosol. dihydropteroate synthase (EC 2.5.1.15), encoded by WP_005072967.1 or F928_RS05730. MetaNetX MNXR1587.
- ATP + Dihydropteroate + L-glutamate => ADP + 7,8-Dihydrofolate + H+ + phosphate in the cytosol. dihydrofolate synthase (EC 6.3.2.12), encoded by 1217672.3.1948_11_19.peg. MetaNetX MNXR32670.
- 7,8-Dihydrofolate + NADP+ <=> Folate + NADPH in the cytosol. dihydrofolate reductase (EC 1.5.1.3), encoded by F928_RS19540. MetaNetX MNXR2269.
- 7,8-Dihydrofolate + H+ + NADPH <=> NADP+ + 5,6,7,8-Tetrahydrofolate in the cytosol. Dihydrofolate Reductase (EC 1.5.1.3), encoded by 1217672.3.1452_12.peg. Rhea 15012; KEGG R00939; MetaNetX MNXR97401.
- 5-formyltetrahydrofolate(2-) + L-glutamate <=> H+ + N-Formyl-L-glutamate + 5,6,7,8-Tetrahydrofolate in the cytosol. 5-Formyltetrahydrofolate:L-glutamate N-formiminotransferase, encoded by WP_002119247.1 or F928_RS18660.
- ATP + L-glutamate + 5,6,7,8-Tetrahydrofolate => ADP + H+ + phosphate + Tetrahydrofolyl-[Glu](2) in the cytosol. TetrahydrofolateL-glutamate gamma-ligase (ADP-forming) (EC 6.3.2.17), encoded by 1217672.3.1948_11_19.peg. MetaNetX MNXR82872.
- 5-Formiminotetrahydrofolate + L-glutamate <=> N-Formimidoyl-L-glutamate + H+ + 5,6,7,8-Tetrahydrofolate in the cytosol. Glutamate formiminotransferase (EC 2.1.2.5) @ Glutamate formyltransferase, encoded by WP_002119247.1 or F928_RS18660. MetaNetX MNXR32839.
- Glycine + NAD+ + 5,6,7,8-Tetrahydrofolate => CO2 + 5,10-Methylenetetrahydrofolate + NADH + Ammonium in the cytosol. Glycine Cleavage System (EC 2.1.2.10), encoded by F928_RS06125 or WP_005073082.1. MetaNetX MNXR83036.
- 5-Methyltetrahydrofolate + NADP+ <=> 2 H+ + 5,10-Methylenetetrahydrofolate + NADPH in the cytosol. methylenetetrahydrofolate reductase NADPH2 (EC 1.5.1.20), encoded by F928_RS07180 or F928_RS12710. MetaNetX MNXR3645.
- 5,10-Methylenetetrahydrofolate + NADP+ <=> 5,10-Methenyltetrahydrofolate + NADPH in the cytosol. Methylenetetrahydrofolate Dehydrogenase (NADP) (EC 1.5.1.5), encoded by F928_RS05765 and F928_RS05765. Rhea 22815; KEGG R01220; MetaNetX MNXR101749.
- 5-formyltetrahydrofolate(2-) + H+ <=> H2O + 5,10-Methenyltetrahydrofolate in the cytosol. aminomethyltransferase, encoded by WP_005073082.1 or F928_RS06125. MetaNetX MNXR2272.
- H2O + 5,10-Methenyltetrahydrofolate <=> 10-Formyltetrahydrofolate + H+ in the cytosol. Methenyltetrahydrofolate Cyclohydrolase (EC 3.5.4.9), encoded by F928_RS05765 and F928_RS05765. Rhea 23703; KEGG R01655; MetaNetX MNXR101748.
- 10-Formyltetrahydrofolate + ATP + 4 L-glutamate => 10-formyltetrahydrofolate-[Glu](5) + ADP + 3 H2O + H+ + phosphate in the cytosol. Folylpolyglutamate Synthetase (10Fthf) (EC 6.3.2.17), encoded by F928_RS04705 and F928_RS04705. MetaNetX MNXR81305.
- 10-Formyltetrahydrofolate + H2O => Formate + H+ + 5,6,7,8-Tetrahydrofolate in the cytosol. formyltetrahydrofolate deformylase (EC 3.5.1.10), encoded by F928_RS19570 or WP_005066088.1. MetaNetX MNXR2317.
- ATP + 7,8-Dihydrofolate + Formate <=> 10-Formyldihydrofolate + ADP + phosphate in the cytosol. Formate:dihydrofolate ligase (ADP-forming), encoded by WP_002118843.1.
- N2-Formyl-N1-(5-phospho-D-ribosyl)glycinamide + 2 H+ + 5,6,7,8-Tetrahydrofolate <=> N1-(5-Phospho-D-ribosyl)glycinamide + H2O + 5,10-Methenyltetrahydrofolate in the cytosol. rxn03005, encoded by WP_005073082.1 or F928_RS06125.
- 2-Amino-4-hydroxy-6-hydroxymethyl-7,8-dihydropteridine diphosphate + 4-Aminobenzoate => Dihydropteroate + Diphosphate in the cytosol. dihydropteroate synthase (EC 2.5.1.15), encoded by 1217672.3.2155.peg. MetaNetX MNXR69004.
- 7,8-dihydroneopterin 3-triphosphate(4-) + 3 H2O => Dihydroneopterin + 2 H+ + 3 phosphate in the cytosol. alkaline phosphatase (Dihydroneopterin) (EC 3.1.3.1), encoded by F928_RS15930 or WP_002114895.1 or F928_RS19505. MetaNetX MNXR603.
- Dihydroneopterin => 2-Amino-4-hydroxy-6-hydroxymethyl-7,8-dihydropteridine + glycolaldehyde in the cytosol. dihydroneopterin aldolase (EC 4.1.2.25), encoded by 1217672.3.2629_7.peg. MetaNetX MNXR1567.
- 2-Amino-4-hydroxy-6-hydroxymethyl-7,8-dihydropteridine + ATP => 2-Amino-4-hydroxy-6-hydroxymethyl-7,8-dihydropteridine diphosphate + AMP + H+ in the cytosol. 2-amino-4-hydroxy-6-hydroxymethyldihydropteridine diphosphokinase (EC 2.7.6.3), encoded by 1217672.3.1315.peg or 1217672.3.2630.peg. MetaNetX MNXR55638.
- meso-2,6-Diaminoheptanedioate + H2O + NADP+ <=> H+ + L-2-Amino-6-oxopimelate + NADPH + Ammonium in the cytosol. Meso-diaminopimelate D-dehydrogenase (EC 1.4.1.16), encoded by 1217672.3.2209.peg. MetaNetX MNXR93769.
- 7,8-dihydroneopterin 3-triphosphate(4-) + H2O => Dihydroneopterin monophosphate + H+ + Diphosphate in the cytosol. Dihydroneopterin triphosphate pyrophosphatase (EC 3.6.1.-), no gene assigned. MetaNetX MNXR1717.
- Dihydroneopterin monophosphate + H2O => Dihydroneopterin + phosphate in the cytosol. Dihydroneopterin monophosphate dephosphorylase (EC 3.6.1.-), no gene assigned. MetaNetX MNXR1716.
- 5-formyltetrahydrofolate(2-) + ATP => ADP + 5,10-Methenyltetrahydrofolate + phosphate in the cytosol. 5-Formethyltetrahydrofolate Cyclo-Ligase (EC 6.3.3.2), encoded by (F928_RS12335 or WP_005075527.1) or (WP_005073737.1 or WP_005073676.1 or WP_002116949.1). Rhea 10491; KEGG R02301; MetaNetX MNXR99668.
- GTP + H2O => Formamidopyrimidine nucleoside triphosphate in the cytosol. GTP 7, 8-8, 9-Dihydrolase (EC 3.5.4.16), encoded by F928_RS07040. MetaNetX MNXR2834.
- Formamidopyrimidine nucleoside triphosphate + H2O => 2,5-Diaminopyrimidine nucleoside triphosphate + Formate + H+ in the cytosol. Formamidopyrimidine Nucleoside Triphosphate 7, 8-8, 9-Dihydrolase (EC 3.5.4.16), encoded by F928_RS07040. MetaNetX MNXR85297.
- 2,5-Diaminopyrimidine nucleoside triphosphate => 2,5-Diamino-6-(5-triphosphoryl-3,4-trihydroxy-2-oxopentyl)- amino-4-oxopyrimidine in the cytosol. GTP 7, 8-8, 9-Dihydrolase (EC 3.5.4.16), encoded by F928_RS07040. MetaNetX MNXR74388.
- 7,8-dihydroneopterin 3-triphosphate(4-) + H2O => 2,5-Diamino-6-(5-triphosphoryl-3,4-trihydroxy-2-oxopentyl)- amino-4-oxopyrimidine in the cytosol. 2-Amino-4-Hydroxy-6- (Erythro-1, 2, 3-Trihydroxypropyl) Dihydropteridine Triphosphate 7, 8-8, 9-Dihydrolase (EC 3.5.4.16), encoded by F928_RS07040. MetaNetX MNXR74304.

Genes: WP_002119247.1, F928_RS18660, 1217672.3.2274.peg, 1217672.3.2424_21.peg, 1217672.3.3104_22.peg, F928_RS15930, WP_002114895.1, F928_RS19505, 1217672.3.2209.peg, F928_RS19540, 1217672.3.1452_12.peg, 1217672.3.1948_11_19.peg, 1217672.3.2629_7.peg, WP_005072967.1, F928_RS05730, WP_002118843.1, 1217672.3.2155.peg, WP_005073082.1, F928_RS06125, F928_RS04705, F928_RS12335, WP_005075527.1, WP_005073737.1, WP_005073676.1, WP_002116949.1, F928_RS19570, WP_005066088.1, 1217672.3.1315.peg, 1217672.3.2630.peg, F928_RS07180, F928_RS12710, F928_RS05765, F928_RS07040